Citrate cycle (TCA cycle) - Paraburkholderia phytofirmans OLGA172
KEGG pathway buz00020
Organism: Paraburkholderia phytofirmans OLGA172 (Prokaryotes > Bacteria > Betaproteobacteria > Paraburkholderia)
Genes are placed on KEGG's reference pathway by orthology. The organism may not use every step.
Class: Metabolism > Carbohydrate metabolism

Citrate cycle (TCA cycle, Krebs cycle) (module M00009, complete in this genome)
1) Acetyl-CoA + Oxaloacetate <=> Citrate. Citrate + CoA <=> Acetyl-CoA + H2O + Oxaloacetate (R00351, EC 2.3.3.1). Catalysed by citrate synthase: gltA (AYM40_07280), gltA (AYM40_22110), gltA (AYM40_27730), AYM40_16545, AYM40_21270.
2) Citrate <=> Isocitrate. Citrate <=> cis-Aconitate + H2O (R01325, EC 4.2.1.3). Catalysed by aconitate hydratase: acnA (AYM40_22050). Then: Isocitrate <=> cis-Aconitate + H2O (R01900, EC 4.2.1.3). Catalysed by aconitate hydratase: acnA. Alternatively: Citrate <=> Isocitrate (R01324, EC 4.2.1.3). Catalysed by aconitate hydratase: acnA.
3) Isocitrate => 2-Oxoglutarate. Isocitrate + NADP+ <=> Oxalosuccinate + NADPH + H+ (R01899, EC 1.1.1.42). Catalysed by isocitrate dehydrogenase: AYM40_22720, AYM40_16475, AYM40_07105. Then: Oxalosuccinate <=> 2-Oxoglutarate + CO2 (R00268, EC 1.1.1.42). Catalysed by isocitrate dehydrogenase: AYM40_22720, AYM40_16475, AYM40_07105. Alternatively: Isocitrate + NADP+ <=> 2-Oxoglutarate + CO2 + NADPH + H+ (R00267, EC 1.1.1.42). Catalysed by isocitrate dehydrogenase: AYM40_22720, AYM40_16475, AYM40_07105.
4) 2-Oxoglutarate + Enzyme N6-(lipoyl)lysine => [Dihydrolipoyllysine-residue succinyltransferase] S-succinyldihydrolipoyllysine. 2-Oxoglutarate + Thiamin diphosphate <=> 3-Carboxy-1-hydroxypropyl-ThPP + CO2 (R00621, EC 1.2.4.2). Catalysed by 2-oxoglutarate dehydrogenase E1 component: sucA (AYM40_08080). Then: 3-Carboxy-1-hydroxypropyl-ThPP + Enzyme N6-(lipoyl)lysine <=> [Dihydrolipoyllysine-residue succinyltransferase] S-succinyldihydrolipoyllysine + Thiamin diphosphate (R03316, EC 1.2.4.2). Catalysed by 2-oxoglutarate dehydrogenase E1 component: sucA. Alternatively: 2-Oxoglutarate + Enzyme N6-(lipoyl)lysine <=> [Dihydrolipoyllysine-residue succinyltransferase] S-succinyldihydrolipoyllysine + CO2 (R01700, EC 1.2.4.2). Catalysed by 2-oxoglutarate dehydrogenase E1 component: sucA.
5) [Dihydrolipoyllysine-residue succinyltransferase] S-succinyldihydrolipoyllysine <=> Succinyl-CoA + Enzyme N6-(dihydrolipoyl)lysine. Succinyl-CoA + Enzyme N6-(dihydrolipoyl)lysine <=> CoA + [Dihydrolipoyllysine-residue succinyltransferase] S-succinyldihydrolipoyllysine (R02570, EC 2.3.1.61). Catalysed by 2-oxoglutarate dehydrogenase E2 component (dihydrolipoamide succinyltransferase): AYM40_08085.
6) Enzyme N6-(dihydrolipoyl)lysine <=> Enzyme N6-(lipoyl)lysine. Enzyme N6-(dihydrolipoyl)lysine + NAD+ <=> Enzyme N6-(lipoyl)lysine + NADH + H+ (R07618, EC 1.8.1.4). Catalysed by dihydrolipoyl dehydrogenase: AYM40_13420, AYM40_08090, AYM40_30480.
7) Succinyl-CoA <=> Succinate. ATP + Succinate + CoA <=> ADP + Orthophosphate + Succinyl-CoA (R00405, EC 6.2.1.5). Catalysed by succinyl-CoA synthetase alpha subunit: AYM40_17170; succinyl-CoA synthetase beta subunit: sucC (AYM40_17175). Alternatively: Succinyl-CoA + Acetate <=> Acetyl-CoA + Succinate (R10343, EC 2.8.3.18). Catalysed by succinyl-CoA:acetate CoA-transferase: AYM40_07390, AYM40_26425, AYM40_25010, AYM40_29895, AYM40_24140.
8) Succinate <=> Fumarate. Quinone + Succinate <=> Hydroquinone + Fumarate (R02164, EC 1.3.5.1). Catalysed by succinate dehydrogenase flavoprotein subunit: AYM40_22095; succinate dehydrogenase iron-sulfur subunit: sdhB (AYM40_22100); succinate dehydrogenase cytochrome b subunit: AYM40_22085; succinate dehydrogenase membrane anchor subunit: AYM40_22090.
9) Fumarate <=> (S)-Malate. (S)-Malate <=> Fumarate + H2O (R01082, EC 4.2.1.2). Catalysed by fumarate hydratase, class I: AYM40_05545; fumarate hydratase, class II: AYM40_14865.
10) (S)-Malate => Oxaloacetate. (S)-Malate + NAD+ <=> Oxaloacetate + NADH + H+ (R00342, EC 1.1.1.37). Catalysed by malate dehydrogenase: AYM40_22075. Alternatively: (S)-Malate + Quinone <=> Oxaloacetate + Hydroquinone (R00361, EC 1.1.5.4). Catalysed by malate dehydrogenase (quinone): AYM40_07045.

Pyruvate oxidation, pyruvate => acetyl-CoA (module M00307, complete in this genome)
1) Pyruvate + Thiamin diphosphate => 2-(alpha-Hydroxyethyl)thiamine diphosphate. Pyruvate + Thiamin diphosphate <=> 2-(alpha-Hydroxyethyl)thiamine diphosphate + CO2 (R00014, EC 1.2.4.1). Catalysed by pyruvate dehydrogenase E1 component: aceE (AYM40_13430).
2) 2-(alpha-Hydroxyethyl)thiamine diphosphate + Enzyme N6-(lipoyl)lysine <=> [Dihydrolipoyllysine-residue acetyltransferase] S-acetyldihydrolipoyllysine + Thiamin diphosphate (R03270, EC 1.2.4.1). Catalysed by pyruvate dehydrogenase E1 component: aceE.
3) [Dihydrolipoyllysine-residue acetyltransferase] S-acetyldihydrolipoyllysine <=> Acetyl-CoA + Enzyme N6-(dihydrolipoyl)lysine. Acetyl-CoA + Enzyme N6-(dihydrolipoyl)lysine <=> CoA + [Dihydrolipoyllysine-residue acetyltransferase] S-acetyldihydrolipoyllysine (R02569, EC 2.3.1.12). Catalysed by pyruvate dehydrogenase E2 component (dihydrolipoyllysine-residue acetyltransferase): AYM40_13425.
* Alternative to steps 1-3: Pyruvate => Acetyl-CoA. Pyruvate + CoA + NAD+ <=> Acetyl-CoA + CO2 + NADH + H+ (R00209, EC 1.2.1.104). Catalysed by pyruvate dehydrogenase E1 component: aceE; dihydrolipoyl dehydrogenase: AYM40_13420, AYM40_08090, AYM40_30480; pyruvate dehydrogenase E2 component (dihydrolipoyllysine-residue acetyltransferase): AYM40_13425.
4) Enzyme N6-(dihydrolipoyl)lysine <=> Enzyme N6-(lipoyl)lysine. Reaction R07618 (AYM40_13420, AYM40_08090, AYM40_30480), as in step 6 of module M00009.

Further reactions
* Oxaloacetate => Phosphoenolpyruvate. GTP + Oxaloacetate <=> GDP + Phosphoenolpyruvate + CO2 (R00431, EC 4.1.1.32). Catalysed by phosphoenolpyruvate carboxykinase (GTP): AYM40_00255.
* Oxaloacetate => Phosphoenolpyruvate. ITP + Oxaloacetate <=> IDP + Phosphoenolpyruvate + CO2 (R00726, EC 4.1.1.32). Catalysed by phosphoenolpyruvate carboxykinase (GTP): AYM40_00255.

Modules complete in this genome
* Citrate cycle, first carbon oxidation, oxaloacetate => 2-oxoglutarate (M00010)
* Citrate cycle, second carbon oxidation, 2-oxoglutarate => oxaloacetate (M00011)
* Gluconeogenesis, oxaloacetate => fructose-6P (M00003)
* Citrate cycle (TCA cycle, Krebs cycle) (M00009)
* Pyruvate oxidation, pyruvate => acetyl-CoA (M00307)
* Methylcitrate cycle (M00982)
